cyanate degradation in an organism or community that the file does not name
Subsystem of Oxford Tomato Core Model (taritkonuntakiet/dphil-fba-models), a genome-scale metabolic model of an organism or community that the file does not name. It holds 3 reactions.

1. RXN0-5224:NIL (RXN0_5224_c), EC 4.2.1.1
   H2O + CARBON-DIOXIDE ⇌ H+ + H2CO3  (cytoplasm)

2. RXN0-5224:NIL (RXN0_5224_p), EC 4.2.1.1
   CARBON-DIOXIDE + H2O ⇌ H+ + H2CO3  (plastid)

3. RXN0-5224:NIL (RXN0_5224_m), EC 4.2.1.1
   H2O + CARBON-DIOXIDE ⇌ H+ + H2CO3  (mitochondrion)